One subsystem of ecoli_k12_genome (kshitijtandon/fisabio-gapseq-workshop), a genome-scale metabolic model of an organism or community that the file does not name: 5 reactions and 20 genes.

1. ATP phosphohydrolase (protein-secreting), EC 7.1.2.2, 3.6.3.14
   H2O + ATP => Phosphate + H+ + ADP  (cytosol)
   Genes: (NP_414796.2 or NP_415376.4 or NP_415644.1 or NP_416917.1) and (NP_414982.1 or NP_414983.1 or NP_415434.1 or NP_418190.1 or NP_418194.1) and NP_415284.1 and (NP_415286.1 or NP_418181.1) and NP_415406.1 and NP_415407.1 and NP_418187.1 and NP_418188.1 and NP_418189.1 and NP_418191.1

2. UDP-N-acetyl-D-glucosamine 2-epimerase, EC 5.1.3.14
   H2O + UDP-N-acetylglucosamine => UDP + N-Acetyl-D-mannosamine  (cytosol)
   Genes: YP_026253.1

3. UDP-N-acetyl-D-glucosamine 2-epimerase, EC 5.1.3.14
   UDP-N-acetylglucosamine <=> UDP-N-acetyl-D-mannosamine  (cytosol)
   Genes: YP_026253.1

4. N-acetyl-D-mannosamine N-acetylmannosaminohydrolase, EC 5.1.3.14
   H2O + UDP-N-acetyl-D-mannosamine => UDP + N-Acetyl-D-mannosamine  (cytosol)
   Genes: YP_026253.1

5. UDP-N-acetyl-D-glucosamine:undecaprenyl-phosphate N-acetyl-D-glucosamine phosphotransferase, EC 2.7.8.33
   UDP-N-acetylglucosamine + Undecaprenylphosphate <=> UMP + Undecaprenyl diphospho N-acetyl-glucosamine  (cytosol)
   Genes: NP_418231.1

Genes: NP_414796.2, NP_415376.4, NP_415644.1, NP_416917.1, NP_414982.1, NP_414983.1, NP_415434.1, NP_418190.1, NP_418194.1, NP_415284.1, NP_415286.1, NP_418181.1, NP_415406.1, NP_415407.1, NP_418187.1, NP_418188.1, NP_418189.1, NP_418191.1, YP_026253.1, NP_418231.1

Subsystem: poly(3-O-beta-D-glucopyranosyl-N-acetylgalactosamine 1-phosphate) wall teichoic acid biosynthesis